Gut microbiome atlas model msp_0584: Caprolactam degradation
Organism: Eggerthella sp. CAG:298 (metagenomic species pangenome msp_0584)
3 reactions.
The model file names no subsystems; reactions are grouped by the subsystem or pathway that their identifiers have in BiGG, VMH, KEGG or MetaCyc, so a group may be only a fragment of its pathway.

1. cyclohexanol:NAD+ oxidoreductase, EC 1.1.1.90, 1.1.1.245
   NADH + H+ + Cyclohexanone -> NAD + Hexalin  (cytosol)

2. epsilon-Caprolactone lactonohydrolase, EC 3.1.1.17
   H2O + 2-Oxepanone -> H+ + 6-Hydroxyhexanoate  (cytosol)

3. dicarboxylate acyl-coa dehydrogenase (c6:0), EC 1.3.99.-
   FADH2 + 5-Carboxy-2-pentenoyl-CoA -> FAD + Adipyl-CoA  (cytosol)